Organism: Saccharomyces cerevisiae S288C
Source: YMDB

## Reactions of these enzymes among the pathway's metabolites
1. PA(12:0/15:1(9Z)) + Hydrogen Ion + Cytidine triphosphate => Pyrophosphate + CDP-DG(12:0/15:1(9Z)); enzyme: Phosphatidate cytidylyltransferase (CDS1), Phosphatidate cytidylyltransferase, mitochondrial (TAM41)
2. CDP-DG(12:0/15:1(9Z)) + Glycerol 3-phosphate => PGP(16:0/16:0) + Hydrogen Ion + Cytidine monophosphate; enzyme: CDP-diacylglycerol--glycerol-3-phosphate 3-phosphatidyltransferase (PGS1)
3. PGP(16:0/16:0) + water => phosphate + PG(16:0/16:0); enzyme: Phosphatidylglycerophosphatase GEP4, mitochondrial (GEP4)
4. PG(16:0/16:0) + CDP-DG(15:1(11Z)/22:1(9Z)) => Cytidine monophosphate + Hydrogen Ion + CL(12:0/15:1(9Z)/15:1(11Z)/22:1(9Z)); enzyme: Cardiolipin synthase (CRD1)
5. CL(12:0/15:1(9Z)/15:1(11Z)/22:1(9Z)) => 1-MLCL(0:0/16:0/16:0/16:0); enzyme: Cld1p (N1P9W4)
6. 2-MLCL(16:0/16:0/16:0/0:0) => CL(12:0/15:1(9Z)/15:1(11Z)/22:1(9Z)); enzyme: Taz1p (N1NWI7)

## Proteins
Probable 1-acyl-sn-glycerol-3-phosphate acyltransferase (SLC1, YDL052C, P33333); Glycerol-3-phosphate O-acyltransferase 1 (GPT1, YBL011W, P32784); Glycerol-3-phosphate O-acyltransferase 2 (GPT2, YKR067W, P36148); Lysophospholipid acyltransferase (ALE1, YOR175C, Q08548); CDP-diacylglycerol--glycerol-3-phosphate 3-phosphatidyltransferase (PGS1, YCL004W, P25578); Phosphatidate cytidylyltransferase (CDS1, YBR029C, P38221); Cardiolipin synthase (CRD1, YDL142C, Q07560); Lipase 5 (TGL5, YOR081C, Q12043); Lipase 4 (TGL4, YKR089C, P36165); Phosphatidylglycerophosphatase GEP4, mitochondrial (GEP4, YHR100C, P38812); Taz1p (N1NWI7); Cld1p (N1P9W4); Mitochondrial distribution and morphology protein 35 (MDM35, YKL053C-A, O60200); Mitochondrial distribution and morphology protein 10 (MDM10, YAL010C, P18409); Maintenance of mitochondrial morphology protein 1 (MMM1, YLL006W, P41800); Mitochondrial distribution and morphology protein 34 (MDM34, YGL219C, P53083); Phosphatidate cytidylyltransferase, mitochondrial (TAM41, YGR046W, P53230); Protein UPS1, mitochondrial (UPS1, YLR193C, Q05776); Lysophosphatidic acid:oleoyl-CoA acyltransferase 1 (LOA1, YPR139C, Q06508); Mitochondrial distribution and morphology protein 12 (MDM12, YOL009C, Q92328)

## Metabolites
Coenzyme A; Glycerol 3-phosphate; Pyrophosphate; LPA(16:0/0:0); Cytidine triphosphate; Palmityl-CoA; Dihydroxyacetone phosphate; Cytidine monophosphate; NADPH; NADP; hexadec-2-enoyl-CoA; palmitoyl-CoA; hydron; water; phosphate; PA(16:0/16:1(9Z)); CL(12:0/15:1(9Z)/15:1(11Z)/22:1(9Z)); 1-MLCL(0:0/16:0/16:0/16:0); 2-MLCL(16:0/16:0/16:0/0:0); CDP-DG(12:0/15:1(9Z)); CDP-DG(15:1(11Z)/22:1(9Z)); PA(12:0/15:1(9Z)); PGP(16:0/16:0); PG(16:0/16:0); Glycerone phosphate

Pathway: Cardiolipin Biosynthesis CL(12:0/15:1(9Z)/15:1(11Z)/22:1(9Z)) (PW007050)